One subsystem of KBase model GCF_000800395.1, a genome-scale metabolic model of Deinococcus radiopugnans: 9 reactions and 6 genes.
The model file names no subsystems; reactions are grouped by the subsystem or pathway that their identifiers have in BiGG, VMH, KEGG or MetaCyc, so a group may be only a fragment of its pathway.

1. acetyl-CoA:3-methyl-2-oxobutanoate C-acetyltransferase (thioester-hydrolysing, carboxymethyl-forming), EC 2.3.3.13, 4.1.3.12
   H2O + Acetyl-CoA + 3-Methyl-2-oxobutanoate => CoA + H+ + 2-Isopropylmalate  (cytosol)
   Genes: QR90_RS05985

2. 2-Isopropylmalate hydro-lyase, EC 4.2.1.33
   2-Isopropylmalate <=> H2O + 2-Isopropylmaleate  (cytosol)
   Genes: QR90_RS07600 or QR90_RS07600

3. 3-Isopropylmalate hydro-lyase, EC 4.2.1.33
   3-Isopropylmalate <=> H2O + 2-Isopropylmaleate  (cytosol)
   Genes: QR90_RS07600 or QR90_RS07600

4. (S)-2-Aceto-2-hydroxybutanoate:NADP+ oxidoreductase (isomerizing), EC 1.1.1.86, 5.4.99.3
   2-Aceto-2-hydroxybutanoate <=> (R)-3-Hydroxy-3-methyl-2-oxopentanoate  (cytosol)
   Genes: QR90_RS09655

5. (R)-2,3-Dihydroxy-3-methylpentanoate:NADP+ oxidoreductase (isomerizing), EC 1.1.1.86
   NADP + 2,3-Dihydroxy-3-methylvalerate <=> NADPH + H+ + (R)-3-Hydroxy-3-methyl-2-oxopentanoate  (cytosol)
   Genes: QR90_RS09655

6. 3-Isopropylmalate:NAD+ oxidoreductase, EC 1.1.1.85
   NAD + 3-Isopropylmalate <=> NADH + H+ + 2-isopropyl-3-oxosuccinate  (cytosol)
   Genes: QR90_RS05160

7. L-Isoleucine:NAD+ oxidoreductase(deaminating), EC 1.4.1.9
   H2O + NAD + L-Isoleucine <=> NADH + NH3 + H+ + 3MOP  (cytosol)
   Genes: QR90_RS13545

8. (R)-2,3-Dihydroxy-3-methylpentanoate hydro-lyase, EC 4.2.1.9
   2,3-Dihydroxy-3-methylvalerate => H2O + 3MOP  (cytosol)
   Genes: QR90_RS02690

9. (R)-2,3-Dihydroxy-3-methylbutanoate:NADP+ oxidoreductase (isomerizing), EC 1.1.1.86
   NADP + 2,3-Dihydroxy-isovalerate <=> NADPH + H+ + 2-Oxo-3-hydroxyisovalerate  (cytosol)
   Genes: QR90_RS09655

Subsystem: Valine, leucine and isoleucine biosynthesis